MegaModel for ASV00192 from 2 GCFs (ModelSEED/ProjectNotebooks): Cell wall biosynthesis
Organism: an organism or community that the file does not name
26 reactions and 4 genes.
The model file names no subsystems; reactions are grouped by the subsystem or pathway that their identifiers have in BiGG, VMH, KEGG or MetaCyc, so a group may be only a fragment of its pathway.

1. CDP-glycerol polyglycerophosphate glycerophosphotransferase (CDPGLYCGPT)
   N-Acetyl-beta-D-mannosaminyl-1,4-N-acetyl-D- glucosaminyldiphosphoundecaprenol + 45 CDPglycerol ⇌ 45 CMP + 45 proton + Prenol-45n teichoic acid  (cytosol)

2. D-alanine-polyphosphoribitol ligase (ALAPGPL)
   Prenol-45n teichoic acid + 45 D-alanine + 45 ATP → Prenol-45n teichoic acid-alanine substituted + 45 AMP + 45 Water + 45 Diphosphate  (cytosol)

3. Teichoic acid D-alanine substituted export (TECAAE)
   Peptidoglycan polymer (n-1 subunits) + Prenol-45n teichoic acid-alanine substituted ⇌ glycerol teichoic acid (n=45), linked, D-ala substituted + Undecaprenyl phosphate  (cytosol)

4. Teichoic acid glucose substituted export (TECAGE)
   Peptidoglycan polymer (n-1 subunits) + Prenol-45n teichoic acid-glucose substituted ⇌ glycerol teichoic acid (n=45), linked, glucose substituted + Undecaprenyl phosphate  (cytosol)

5. Teichoic acid unsubstituted export (TECAUE)
   Peptidoglycan polymer (n-1 subunits) + Prenol-45n teichoic acid ⇌ glycerol teichoic acid (n=45), linked, unsubstituted + Undecaprenyl phosphate  (cytosol)

6. Polyglycerol-phosphate alpha-glucosyltransferase (PGPGT)
   Prenol-45n teichoic acid + 45 UDPglucose ⇌ Prenol-45n teichoic acid-glucose substituted + 45 proton + 45 UDP  (cytosol)
   Genes: g.2253.peg.997

7. Peptidoglycan subunit synthesis (PEPGLY)
   Peptidoglycan polymer (n-1 subunits) + proton + Undecaprenyl-diphospho-N-acetylmuramoyl-(N-acetylglucosamine)-L-ala-D-glu-meso-2,6-diaminopimeloyl-D-ala-D-ala → Peptidoglycan polymer (n subunits) + Undecaprenyl diphosphate + Carbon dioxide  (cytosol)
   Genes: g.2253.peg.1636 or g.2253.peg.1353

8. Myristoyl-lipoteichoic acid synthesis n=24 linked glucose substituted (TECA2S140)
   Myristoyllipoteichoic acid (n=24), linked, unsubstituted + 24 UDPglucose ⇌ Myristoyllipoteichoic acid (n=24), linked, glucose substituted + 24 proton + 24 UDP  (cytosol)
   Genes: g.2253.peg.997

9. Palmitoyl-lipoteichoic acid synthesis n=24 linked glucose substituted (TECA2S160)
   Palmitoyllipoteichoic acid (n=24), linked, unsubstituted + 24 UDPglucose ⇌ Palmitoyllipoteichoic acid (n=24), linked, glucose substituted + 24 proton + 24 UDP  (cytosol)
   Genes: g.2253.peg.997

10. Stearoyl-lipoteichoic acsd synthesis n=24 linked glucose substituted (TECA2S180)
   Stearoyllipoteichoic acid (n=24), linked, unsubstituted + 24 UDPglucose ⇌ Stearoyllipoteichoic acid (n=24), linked, glucose substituted + 24 proton + 24 UDP  (cytosol)
   Genes: g.2253.peg.997

11. Anteisopentadecanoyl-lipoteichoic acid synthesis n=24 linked glucose substituted (TECA2SAI15)
   Anteisopentadecanoyllipoteichoic acid (n=24), linked, unsubstituted + 24 UDPglucose ⇌ Anteisopentadecanoyllipoteichoic acid (n=24), linked, glucose substituted + 24 proton + 24 UDP  (cytosol)
   Genes: g.2253.peg.997

12. Anteisoheptadecanoyl-lipoteichoic acid synthesis n=24 linked glucose substituted (TECA2SAI17)
   Anteisoheptadecanoyllipoteichoic acid (n=24), linked, unsubstituted + 24 UDPglucose ⇌ Anteisoheptadecanoyllipoteichoic acid (n=24), linked, glucose substituted + 24 proton + 24 UDP  (cytosol)
   Genes: g.2253.peg.997

13. Isotetradecanoyl-lipoteichoic acid synthesis n=24 linked glucose substituted (TECA2SI14)
   Isotetradecanoyllipoteichoic acid (n=24), linked, unsubstituted + 24 UDPglucose ⇌ Isotetradecanoyllipoteichoic acid (n=24), linked, glucose substituted + 24 proton + 24 UDP  (cytosol)
   Genes: g.2253.peg.997

14. Isopentadecanoyl-lipoteichoic acid synthesis n=24 linked glucose substituted (TECA2SI15)
   Isopentadecanoyllipoteichoic acid (n=24), linked, unsubstituted + 24 UDPglucose ⇌ Isopentadecanoyllipoteichoic acid (n=24), linked, glucose substituted + 24 proton + 24 UDP  (cytosol)
   Genes: g.2253.peg.997

15. Isohexadecanoyl-lipoteichoic acid synthesis n=24 linked glucose substituted (TECA2SI16)
   Isohexadecanoyllipoteichoic acid (n=24), linked, unsubstituted + 24 UDPglucose ⇌ Isohexadecanoyllipoteichoic acid (n=24), linked, glucose substituted + 24 proton + 24 UDP  (cytosol)
   Genes: g.2253.peg.997

16. Isoheptadecanoyl-lipoteichoic acid synthesis n=24 linked glucose substituted (TECA2SI17)
   Isoheptadecanoyllipoteichoic acid (n=24), linked, unsubstituted + 24 UDPglucose ⇌ Isoheptadecanoyllipoteichoic acid (n=24), linked, glucose substituted + 24 proton + 24 UDP  (cytosol)
   Genes: g.2253.peg.997

17. Minor teichoic acid synthesis (n=30) (TECA4S)
   30 UDP-N-acetyl-D-galactosamine(2-) + Water + 30 UDPglucose ⇌ minor teichoic acid (acetylgalactosamine glucose phosphate, n=30) + 30 UDP + 30 UMP  (cytosol)

18. myristoyl-lipoteichoic acid synthesis (n=24), linked, N-acetylglucosamine substituted (TECA5S140), EC 2.7.8.-
   Myristoyllipoteichoic acid (n=24), linked, unsubstituted + 24 UDP-N-acetyl-alpha-D-glucosamine(2-) ⇌ Myristoyllipoteichoic acid (n=24), linked, N-acetyl-D-glucosamine + 24 proton + 24 UDP  (cytosol)
   Genes: g.2253.peg.2117

19. palmitoyl-lipoteichoic acid synthesis (n=24), linked, N-acetylglucosamine substituted (TECA5S160), EC 2.7.8.-
   Palmitoyllipoteichoic acid (n=24), linked, unsubstituted + 24 UDP-N-acetyl-alpha-D-glucosamine(2-) ⇌ Palmitoyllipoteichoic acid (n=24), linked, N-acetyl-D-glucosamine + 24 proton + 24 UDP  (cytosol)
   Genes: g.2253.peg.2117

20. stearoyl-lipoteichoic acid synthesis (n=24), linked, N-acetylglucosamine substituted (TECA5S180), EC 2.7.8.-
   Stearoyllipoteichoic acid (n=24), linked, unsubstituted + 24 UDP-N-acetyl-alpha-D-glucosamine(2-) ⇌ Stearoyllipoteichoic acid (n=24), linked, N-acetyl-D-glucosamine + 24 proton + 24 UDP  (cytosol)
   Genes: g.2253.peg.2117

21. anteisopentadecanoyl-lipoteichoic acid synthesis (n=24), linked, N-acetylglucosamine substituted (TECA5SAI15), EC 2.7.8.-
   Anteisopentadecanoyllipoteichoic acid (n=24), linked, unsubstituted + 24 UDP-N-acetyl-alpha-D-glucosamine(2-) ⇌ Anteisopentadecanoyllipoteichoic acid (n=24), linked, N-acetyl-D-glucosamine + 24 proton + 24 UDP  (cytosol)
   Genes: g.2253.peg.2117

22. anteisoheptadecanoyl-lipoteichoic acid synthesis (n=24), linked, N-acetylglucosamine substituted (TECA5SAI17), EC 2.7.8.-
   Anteisoheptadecanoyllipoteichoic acid (n=24), linked, unsubstituted + 24 UDP-N-acetyl-alpha-D-glucosamine(2-) ⇌ Anteisoheptadecanoyllipoteichoic acid (n=24), linked, N-acetyl-D-glucosamine + 24 proton + 24 UDP  (cytosol)
   Genes: g.2253.peg.2117

23. isotetradecanoyl-lipoteichoic acid synthesis (n=24), linked, N-acetylglucosamine substituted (TECA5SI14), EC 2.7.8.-
   Isotetradecanoyllipoteichoic acid (n=24), linked, unsubstituted + 24 UDP-N-acetyl-alpha-D-glucosamine(2-) ⇌ Isotetradecanoyllipoteichoic acid (n=24), linked, N-acetyl-D-glucosamine + 24 proton + 24 UDP  (cytosol)
   Genes: g.2253.peg.2117

24. isopentadecanoyl-lipoteichoic acid synthesis (n=24), linked, N-acetylglucosamine substituted (TECA5SI15), EC 2.7.8.-
   Isopentadecanoyllipoteichoic acid (n=24), linked, unsubstituted + 24 UDP-N-acetyl-alpha-D-glucosamine(2-) ⇌ Isopentadecanoyllipoteichoic acid (n=24), linked, N-acetyl-D-glucosamine + 24 proton + 24 UDP  (cytosol)
   Genes: g.2253.peg.2117

25. isohexadecanoyl-lipoteichoic acid synthesis (n=24), linked, N-acetylglucosamine substituted (TECA5SI16), EC 2.7.8.-
   Isohexadecanoyllipoteichoic acid (n=24), linked, unsubstituted + 24 UDP-N-acetyl-alpha-D-glucosamine(2-) ⇌ Isohexadecanoyllipoteichoic acid (n=24), linked, N-acetyl-D-glucosamine + 24 proton + 24 UDP  (cytosol)
   Genes: g.2253.peg.2117

26. isoheptadecanoyl-lipoteichoic acid synthesis (n=24), linked, N-acetylglucosamine substituted (TECA5SI17), EC 2.7.8.-
   Isoheptadecanoyllipoteichoic acid (n=24), linked, unsubstituted + 24 UDP-N-acetyl-alpha-D-glucosamine(2-) ⇌ Isoheptadecanoyllipoteichoic acid (n=24), linked, N-acetyl-D-glucosamine + 24 proton + 24 UDP  (cytosol)
   Genes: g.2253.peg.2117